Pantothenate and CoA biosynthesis - Streptococcus pneumoniae TIGR4 (virulent serotype 4)
KEGG pathway spn00770
Organism: Streptococcus pneumoniae TIGR4 (virulent serotype 4) (Prokaryotes > Bacteria > Bacilli > Streptococcus)
Derived from the reference map by orthology, which does not show that the pathway is active here.
Class: Metabolism > Metabolism of cofactors and vitamins

Coenzyme A biosynthesis, pantothenate => CoA (module M00120, complete in this genome)
1) Pantothenate => D-4'-Phosphopantothenate. ATP + Pantothenate <=> ADP + D-4'-Phosphopantothenate (R03018, EC 2.7.1.33). Catalysed by type I pantothenate kinase: coaA (SP_0839).
2) D-4'-Phosphopantothenate => (R)-4'-Phosphopantothenoyl-L-cysteine. CTP + D-4'-Phosphopantothenate + L-Cysteine <=> CMP + Diphosphate + (R)-4'-Phosphopantothenoyl-L-cysteine (R04231, EC 6.3.2.5). Catalysed by phosphopantothenate---cysteine ligase (CTP): SP_1230.
3) (R)-4'-Phosphopantothenoyl-L-cysteine => Pantetheine 4'-phosphate. (R)-4'-Phosphopantothenoyl-L-cysteine <=> Pantetheine 4'-phosphate + CO2 (R03269, EC 4.1.1.36). Catalysed by phosphopantothenoylcysteine decarboxylase: SP_1231.
4) Pantetheine 4'-phosphate <=> Dephospho-CoA. ATP + Pantetheine 4'-phosphate <=> Diphosphate + Dephospho-CoA (R03035, EC 2.7.7.3). Catalysed by pantetheine-phosphate adenylyltransferase: coaD (SP_1968).
5) Dephospho-CoA => CoA. ATP + Dephospho-CoA <=> ADP + CoA (R00130, EC 2.7.1.24). Catalysed by dephospho-CoA kinase: SP_0971.

Further reactions
  L-Valine <=> 3-Methyl-2-oxobutanoic acid. L-Valine + 2-Oxoglutarate <=> 3-Methyl-2-oxobutanoic acid + L-Glutamate (R01214, EC 2.6.1.42). Catalysed by branched-chain amino acid aminotransferase: ilvE (SP_0856).
  CoA + Apo-[acyl-carrier protein] => Acyl-carrier protein + Adenosine 3',5'-bisphosphate. CoA + Apo-[acyl-carrier protein] <=> Adenosine 3',5'-bisphosphate + Acyl-carrier protein (R01625, EC 2.7.8.7). Catalysed by holo-[acyl-carrier protein] synthase: acpS (SP_1699).
  Pyruvate => (S)-2-Acetolactate. (S)-2-Acetolactate + CO2 <=> 2 Pyruvate (R00226, EC 2.2.1.6). Catalysed by acetolactate synthase I/II/III large subunit: ilvB (SP_0445); acetolactate synthase I/III small subunit: ilvN (SP_0446).
  (S)-2-Acetolactate => (R)-2,3-Dihydroxy-3-methylbutanoate. (R)-2,3-Dihydroxy-3-methylbutanoate + NADP+ <=> (S)-2-Acetolactate + NADPH + H+ (R04439, EC 1.1.1.86). Catalysed by ketol-acid reductoisomerase: ilvC (SP_0447).
  (R)-2,3-Dihydroxy-3-methylbutanoate => 3-Methyl-2-oxobutanoic acid. (R)-2,3-Dihydroxy-3-methylbutanoate <=> 3-Methyl-2-oxobutanoic acid + H2O (R04441, EC 4.2.1.9). Catalysed by dihydroxy-acid dehydratase: ilvD (SP_2126).
  Pantetheine => Pantetheine 4'-phosphate. ATP + Pantetheine <=> ADP + Pantetheine 4'-phosphate (R02971, EC 2.7.1.33). Catalysed by type I pantothenate kinase: coaA.
  N-((R)-Pantothenoyl)-L-cysteine => (R)-4'-Phosphopantothenoyl-L-cysteine. ATP + N-((R)-Pantothenoyl)-L-cysteine <=> ADP + (R)-4'-Phosphopantothenoyl-L-cysteine (R04391, EC 2.7.1.33). Catalysed by type I pantothenate kinase: coaA.

Modules complete in this genome
  Valine/isoleucine biosynthesis, pyruvate => valine / 2-oxobutanoate => isoleucine (M00019)
  Coenzyme A biosynthesis, pantothenate => CoA (M00120)
